# Fatty acid metabolism - Commensalibacter melissae ESL0284
KEGG pathway comm01212
Organism: Commensalibacter melissae ESL0284 (Prokaryotes > Bacteria > Alphaproteobacteria > Commensalibacter)
The steps and any description are KEGG's general ones. This genome's genes are matched to them by orthology.
Class: Pathway map

Fatty acid biosynthesis, elongation (module M00083, complete in this genome)
1) Acetyl-[acyl-carrier protein] + Malonyl-[acyl-carrier protein] => Acetoacetyl-[acp]. Acetyl-[acyl-carrier protein] + Malonyl-[acyl-carrier protein] <=> Acetoacetyl-[acp] + CO2 + Acyl-carrier protein (R04355, EC 2.3.1.179). Catalysed by 3-oxoacyl-[acyl-carrier-protein] synthase II: fabF (GN303_07885).
2) Acetoacetyl-[acp] => (3R)-3-Hydroxybutanoyl-[acyl-carrier protein]. (3R)-3-Hydroxybutanoyl-[acyl-carrier protein] + NADP+ <=> Acetoacetyl-[acp] + NADPH + H+ (R04533, EC 1.1.1.100). Catalysed by 3-oxoacyl-[acyl-carrier protein] reductase: GN303_07895.
3) (3R)-3-Hydroxybutanoyl-[acyl-carrier protein] => But-2-enoyl-[acyl-carrier protein]. (3R)-3-Hydroxybutanoyl-[acyl-carrier protein] <=> But-2-enoyl-[acyl-carrier protein] + H2O (R04428, EC 4.2.1.59). Catalysed by 3-hydroxyacyl-[acyl-carrier-protein] dehydratase: fabZ (GN303_05350).
4) But-2-enoyl-[acyl-carrier protein] => Butyryl-[acp]. Butyryl-[acp] + NAD+ <=> But-2-enoyl-[acyl-carrier protein] + NADH + H+ (R04429, EC 1.3.1.9). Catalysed by enoyl-[acyl-carrier protein] reductase I: fabI (GN303_00245); enoyl-[acyl-carrier protein] reductase II: GN303_00970. Alternatively: Butyryl-[acp] + NADP+ <=> But-2-enoyl-[acyl-carrier protein] + NADPH + H+ (R04430, EC 1.3.1.10). Catalysed by enoyl-[acyl-carrier protein] reductase I: fabI.
5) Butyryl-[acp] + Malonyl-[acyl-carrier protein] => 3-Oxohexanoyl-[acp]. Butyryl-[acp] + Malonyl-[acyl-carrier protein] <=> 3-Oxohexanoyl-[acp] + CO2 + Acyl-carrier protein (R04952, EC 2.3.1.179). Catalysed by 3-oxoacyl-[acyl-carrier-protein] synthase II: fabF.
6) 3-Oxohexanoyl-[acp] => (3R)-3-Hydroxyhexanoyl-[acyl-carrier protein]. (3R)-3-Hydroxyhexanoyl-[acyl-carrier protein] + NADP+ <=> 3-Oxohexanoyl-[acp] + NADPH + H+ (R04953, EC 1.1.1.100). Catalysed by 3-oxoacyl-[acyl-carrier protein] reductase: GN303_07895.
7) (3R)-3-Hydroxyhexanoyl-[acyl-carrier protein] => trans-Hex-2-enoyl-[acp]. (3R)-3-Hydroxyhexanoyl-[acyl-carrier protein] <=> trans-Hex-2-enoyl-[acp] + H2O (R04954, EC 4.2.1.59). Catalysed by 3-hydroxyacyl-[acyl-carrier-protein] dehydratase: fabZ.
8) trans-Hex-2-enoyl-[acp] => Hexanoyl-[acp]. Hexanoyl-[acp] + NAD+ <=> trans-Hex-2-enoyl-[acp] + NADH + H+ (R04955, EC 1.3.1.9). Catalysed by enoyl-[acyl-carrier protein] reductase I: fabI; enoyl-[acyl-carrier protein] reductase II: GN303_00970. Alternatively: Hexanoyl-[acp] + NADP+ <=> trans-Hex-2-enoyl-[acp] + NADPH + H+ (R04956, EC 1.3.1.10). Catalysed by enoyl-[acyl-carrier protein] reductase I: fabI.
9) Hexanoyl-[acp] + Malonyl-[acyl-carrier protein] => 3-Oxooctanoyl-[acp]. Hexanoyl-[acp] + Malonyl-[acyl-carrier protein] <=> 3-Oxooctanoyl-[acp] + CO2 + Acyl-carrier protein (R04957, EC 2.3.1.179). Catalysed by 3-oxoacyl-[acyl-carrier-protein] synthase II: fabF.
10) 3-Oxooctanoyl-[acp] => (3R)-3-Hydroxyoctanoyl-[acyl-carrier protein]. (3R)-3-Hydroxyoctanoyl-[acyl-carrier protein] + NADP+ <=> 3-Oxooctanoyl-[acp] + NADPH + H+ (R04536, EC 1.1.1.100). Catalysed by 3-oxoacyl-[acyl-carrier protein] reductase: GN303_07895.
11) (3R)-3-Hydroxyoctanoyl-[acyl-carrier protein] => trans-Oct-2-enoyl-[acp]. (3R)-3-Hydroxyoctanoyl-[acyl-carrier protein] <=> trans-Oct-2-enoyl-[acp] + H2O (R04537, EC 4.2.1.59). Catalysed by 3-hydroxyacyl-[acyl-carrier-protein] dehydratase: fabZ.
12) trans-Oct-2-enoyl-[acp] => Octanoyl-[acp]. Octanoyl-[acp] + NAD+ <=> trans-Oct-2-enoyl-[acp] + NADH + H+ (R04958, EC 1.3.1.9). Catalysed by enoyl-[acyl-carrier protein] reductase I: fabI; enoyl-[acyl-carrier protein] reductase II: GN303_00970. Alternatively: Octanoyl-[acp] + NADP+ <=> trans-Oct-2-enoyl-[acp] + NADPH + H+ (R04959, EC 1.3.1.10). Catalysed by enoyl-[acyl-carrier protein] reductase I: fabI.
13) Octanoyl-[acp] + Malonyl-[acyl-carrier protein] => 3-Oxodecanoyl-[acp]. Octanoyl-[acp] + Malonyl-[acyl-carrier protein] <=> 3-Oxodecanoyl-[acp] + CO2 + Acyl-carrier protein (R04960, EC 2.3.1.179). Catalysed by 3-oxoacyl-[acyl-carrier-protein] synthase II: fabF.
14) 3-Oxodecanoyl-[acp] => (3R)-3-Hydroxydecanoyl-[acyl-carrier protein]. (3R)-3-Hydroxydecanoyl-[acyl-carrier protein] + NADP+ <=> 3-Oxodecanoyl-[acp] + NADPH (R04534, EC 1.1.1.100). Catalysed by 3-oxoacyl-[acyl-carrier protein] reductase: GN303_07895.
15) (3R)-3-Hydroxydecanoyl-[acyl-carrier protein] => trans-Dec-2-enoyl-[acp]. (3R)-3-Hydroxydecanoyl-[acyl-carrier protein] <=> trans-Dec-2-enoyl-[acp] + H2O (R04535, EC 4.2.1.59). Catalysed by 3-hydroxyacyl-[acyl-carrier-protein] dehydratase: fabZ.
16) trans-Dec-2-enoyl-[acp] => Decanoyl-[acp]. Decanoyl-[acp] + NAD+ <=> trans-Dec-2-enoyl-[acp] + NADH + H+ (R04961, EC 1.3.1.9). Catalysed by enoyl-[acyl-carrier protein] reductase I: fabI; enoyl-[acyl-carrier protein] reductase II: GN303_00970. Alternatively: Decanoyl-[acp] + NADP+ <=> trans-Dec-2-enoyl-[acp] + NADPH + H+ (R04962, EC 1.3.1.10). Catalysed by enoyl-[acyl-carrier protein] reductase I: fabI.
17) Decanoyl-[acp] + Malonyl-[acyl-carrier protein] => 3-Oxododecanoyl-[acp]. Decanoyl-[acp] + Malonyl-[acyl-carrier protein] <=> 3-Oxododecanoyl-[acp] + CO2 + Acyl-carrier protein (R04963, EC 2.3.1.179). Catalysed by 3-oxoacyl-[acyl-carrier-protein] synthase II: fabF.
18) 3-Oxododecanoyl-[acp] => (3R)-3-Hydroxydodecanoyl-[acyl-carrier protein]. (3R)-3-Hydroxydodecanoyl-[acyl-carrier protein] + NADP+ <=> 3-Oxododecanoyl-[acp] + NADPH + H+ (R04964, EC 1.1.1.100). Catalysed by 3-oxoacyl-[acyl-carrier protein] reductase: GN303_07895.
19) (3R)-3-Hydroxydodecanoyl-[acyl-carrier protein] => trans-Dodec-2-enoyl-[acp]. (3R)-3-Hydroxydodecanoyl-[acyl-carrier protein] <=> trans-Dodec-2-enoyl-[acp] + H2O (R04965, EC 4.2.1.59). Catalysed by 3-hydroxyacyl-[acyl-carrier-protein] dehydratase: fabZ.
20) trans-Dodec-2-enoyl-[acp] => Dodecanoyl-[acyl-carrier protein]. Dodecanoyl-[acyl-carrier protein] + NAD+ <=> trans-Dodec-2-enoyl-[acp] + NADH + H+ (R04724, EC 1.3.1.9). Catalysed by enoyl-[acyl-carrier protein] reductase I: fabI; enoyl-[acyl-carrier protein] reductase II: GN303_00970. Alternatively: Dodecanoyl-[acyl-carrier protein] + NADP+ <=> trans-Dodec-2-enoyl-[acp] + NADPH + H+ (R04725, EC 1.3.1.10). Catalysed by enoyl-[acyl-carrier protein] reductase I: fabI.
21) Dodecanoyl-[acyl-carrier protein] + Malonyl-[acyl-carrier protein] => 3-Oxotetradecanoyl-[acp]. Dodecanoyl-[acyl-carrier protein] + Malonyl-[acyl-carrier protein] <=> 3-Oxotetradecanoyl-[acp] + CO2 + Acyl-carrier protein (R04726, EC 2.3.1.179). Catalysed by 3-oxoacyl-[acyl-carrier-protein] synthase II: fabF.
22) 3-Oxotetradecanoyl-[acp] => (3R)-3-Hydroxytetradecanoyl-[acyl-carrier protein]. (3R)-3-Hydroxytetradecanoyl-[acyl-carrier protein] + NADP+ <=> 3-Oxotetradecanoyl-[acp] + NADPH + H+ (R04566, EC 1.1.1.100). Catalysed by 3-oxoacyl-[acyl-carrier protein] reductase: GN303_07895.
23) (3R)-3-Hydroxytetradecanoyl-[acyl-carrier protein] => trans-Tetradec-2-enoyl-[acp]. (3R)-3-Hydroxytetradecanoyl-[acyl-carrier protein] <=> trans-Tetradec-2-enoyl-[acp] + H2O (R04568, EC 4.2.1.59). Catalysed by 3-hydroxyacyl-[acyl-carrier-protein] dehydratase: fabZ.
24) trans-Tetradec-2-enoyl-[acp] => Tetradecanoyl-[acp]. Tetradecanoyl-[acp] + NAD+ <=> trans-Tetradec-2-enoyl-[acp] + NADH + H+ (R04966, EC 1.3.1.9). Catalysed by enoyl-[acyl-carrier protein] reductase I: fabI; enoyl-[acyl-carrier protein] reductase II: GN303_00970. Alternatively: Tetradecanoyl-[acp] + NADP+ <=> trans-Tetradec-2-enoyl-[acp] + NADPH + H+ (R04967, EC 1.3.1.10). Catalysed by enoyl-[acyl-carrier protein] reductase I: fabI.
25) Tetradecanoyl-[acp] + Malonyl-[acyl-carrier protein] => 3-Oxohexadecanoyl-[acp]. Tetradecanoyl-[acp] + Malonyl-[acyl-carrier protein] <=> 3-Oxohexadecanoyl-[acp] + CO2 + Acyl-carrier protein (R04968, EC 2.3.1.179). Catalysed by 3-oxoacyl-[acyl-carrier-protein] synthase II: fabF.
26) 3-Oxohexadecanoyl-[acp] => (3R)-3-Hydroxypalmitoyl-[acyl-carrier protein]. (3R)-3-Hydroxypalmitoyl-[acyl-carrier protein] + NADP+ <=> 3-Oxohexadecanoyl-[acp] + NADPH + H+ (R04543, EC 1.1.1.100). Catalysed by 3-oxoacyl-[acyl-carrier protein] reductase: GN303_07895.
27) (3R)-3-Hydroxypalmitoyl-[acyl-carrier protein] => trans-Hexadec-2-enoyl-[acp]. (3R)-3-Hydroxypalmitoyl-[acyl-carrier protein] <=> trans-Hexadec-2-enoyl-[acp] + H2O (R04544, EC 4.2.1.59). Catalysed by 3-hydroxyacyl-[acyl-carrier-protein] dehydratase: fabZ.
28) trans-Hexadec-2-enoyl-[acp] => Hexadecanoyl-[acp]. Hexadecanoyl-[acp] + NAD+ <=> trans-Hexadec-2-enoyl-[acp] + NADH + H+ (R04969, EC 1.3.1.9). Catalysed by enoyl-[acyl-carrier protein] reductase I: fabI; enoyl-[acyl-carrier protein] reductase II: GN303_00970. Alternatively: Hexadecanoyl-[acp] + NADP+ <=> trans-Hexadec-2-enoyl-[acp] + NADPH + H+ (R04970, EC 1.3.1.10). Catalysed by enoyl-[acyl-carrier protein] reductase I: fabI.

Fatty acid biosynthesis, initiation (module M00082, complete in this genome)
1) Acetyl-CoA => Malonyl-CoA. ATP + Acetyl-CoA + HCO3- <=> ADP + Orthophosphate + Malonyl-CoA (R00742, EC 6.4.1.2). Catalysed by acetyl-CoA carboxylase, biotin carboxylase subunit: accC (GN303_00330); acetyl-CoA carboxylase carboxyl transferase subunit alpha: GN303_06255; acetyl-CoA carboxylase carboxyl transferase subunit beta: GN303_08560; acetyl-CoA carboxylase biotin carboxyl carrier protein: accB (GN303_00325).
2) Malonyl-CoA => Malonyl-[acyl-carrier protein]. Malonyl-CoA + Acyl-carrier protein <=> CoA + Malonyl-[acyl-carrier protein] (R01626, EC 2.3.1.39). Catalysed by [acyl-carrier-protein] S-malonyltransferase: fabD (GN303_07900).
3) From the substrate of step 1: Acetyl-CoA => Acetyl-[acyl-carrier protein]. Reaction R01624. No gene is listed for this step.
4) Acetyl-[acyl-carrier protein] + Malonyl-[acyl-carrier protein] => Acetoacetyl-[acp]. Reaction R04355 (fabF), as in step 1 of module M00083.
  Alternative to steps 3-4: Acetyl-CoA + Malonyl-[acyl-carrier protein] => Acetoacetyl-[acp]. Acetyl-CoA + Malonyl-[acyl-carrier protein] <=> Acetoacetyl-[acp] + CoA + CO2 (R10707, EC 2.3.1.180). Catalysed by 3-oxoacyl-[acyl-carrier-protein] synthase III: fabH (GN303_03865).

Further reactions
  Hexadecanoyl-[acp] => 3-Oxostearoyl-[acp]. Hexadecanoyl-[acp] + Malonyl-[acyl-carrier protein] <=> 3-Oxostearoyl-[acp] + Acyl-carrier protein + CO2 (R07762, EC 2.3.1.179). Catalysed by 3-oxoacyl-[acyl-carrier-protein] synthase II: fabF.
  3-Oxostearoyl-[acp] => (3R)-3-Hydroxyoctadecanoyl-[acyl-carrier protein]. 3-Oxostearoyl-[acp] + NADPH + H+ <=> (3R)-3-Hydroxyoctadecanoyl-[acyl-carrier protein] + NADP+ (R07763, EC 1.1.1.100). Catalysed by 3-oxoacyl-[acyl-carrier protein] reductase: GN303_07895.
  (3R)-3-Hydroxyoctadecanoyl-[acyl-carrier protein] => (2E)-Octadecenoyl-[acp]. (3R)-3-Hydroxyoctadecanoyl-[acyl-carrier protein] <=> (2E)-Octadecenoyl-[acp] + H2O (R07764, EC 2.3.1.-, 4.2.1.-). Catalysed by 3-hydroxyacyl-[acyl-carrier-protein] dehydratase: fabZ.
  (2E)-Octadecenoyl-[acp] => Octadecanoyl-[acyl-carrier protein]. (2E)-Octadecenoyl-[acp] + NADH + H+ <=> Octadecanoyl-[acyl-carrier protein] + NAD+ (R07765, EC 1.3.1.9). Catalysed by enoyl-[acyl-carrier protein] reductase I: fabI; enoyl-[acyl-carrier protein] reductase II: GN303_00970.

Modules complete in this genome
  Fatty acid biosynthesis, initiation (M00082)
  Fatty acid biosynthesis, elongation (M00083)
